Cardiolipin Biosynthesis CL(10:0/16:1(9Z)/20:0/22:0) (SMP0004766, PW005564)

Organism: Saccharomyces cerevisiae
Category: Metabolite Pathway / Metabolic

Reactions
1. Hydrogen Ion + Glycerone phosphate + NADPH => NADP + Glycerol 3-phosphate
2. (2E)-Hexadecenoyl-CoA + Glycerol 3-phosphate => Coenzyme A + 1-palmitoylglycerol 3-phosphate; enzyme: Glycerol-3-phosphate O-acyltransferase (GPT2, SCT1)
3. Palmityl-CoA + 1-palmitoylglycerol 3-phosphate => Coenzyme A + PA(10:0/16:1(9Z)); enzyme: oleoyl-CoA: lysophosphatidate acyltransferase (LOA1, ALE1, TGL4, SLC1, TGL5)
4. Transport: PA(10:0/16:1(9Z)) [Mitochondrial Outer Membrane] => PA(10:0/16:1(9Z)) [Inner Membrane]; transporter: Ups1/Mdm35p heterodimer (UPS1, MDM35)
5. Transport: PA(10:0/16:1(9Z)) [Endoplasmic Reticulum] => PA(10:0/16:1(9Z)) [Mitochondrial Outer Membrane]; transporter: ERMES COMPLEX (MMM1, MDM12, MDM10, MDM34)
6. PA(10:0/16:1(9Z)) + Cytidine triphosphate + Hydrogen Ion => CDP-DG(10:0/16:1(9Z)) + Pyrophosphate; enzyme: Phosphatidate cytidylyltransferase (CDS1, TAM41); EC 2.7.7.41
7. CDP-DG(10:0/16:1(9Z)) + Glycerol 3-phosphate => Cytidine monophosphate + PGP(16:0/16:0) + Hydrogen Ion; enzyme: CDP-diacylglycerol--glycerol-3-phosphate 3-phosphatidyltransferase (PGS1); EC 2.7.8.5
8. Water + PGP(16:0/16:0) => PG(16:0/16:0) + Phosphate; enzyme: Phosphatidylglycerophosphatase GEP4, mitochondrial (GEP4); EC 3.1.3.27
9. PG(16:0/16:0) + CDP-DG(20:0/22:0) => Cytidine monophosphate + CL(10:0/16:1(9Z)/20:0/22:0) + Hydrogen Ion; enzyme: Cardiolipin synthase (CMP-forming) (CRD1); EC 2.7.8.41
10. CL(10:0/16:1(9Z)/20:0/22:0) => CL(10:0/16:1(9Z)/20:0/22:0) (the change is not specified)
11. CL(10:0/16:1(9Z)/20:0/22:0) => 1-MLCL(0:0/10:0/16:1(9Z)/20:0); enzyme: lipase Cldp1 (CENPK1137D_3078)
12. 1-MLCL(0:0/10:0/16:1(9Z)/20:0) => 2-MLCL(10:0/16:1(9Z)/20:0/0:0)
13. 2-MLCL(10:0/16:1(9Z)/20:0/0:0) => 2-MLCL(10:0/16:1(9Z)/20:0/0:0) (the change is not specified)
14. 2-MLCL(10:0/16:1(9Z)/20:0/0:0) => CL(10:0/16:1(9Z)/20:0/22:0); enzyme: transacylase Taz1p (CENPK1137D_1833)

Proteins
Glycerol-3-phosphate O-acyltransferase 2 (GPT2, P36148); Glycerol-3-phosphate O-acyltransferase 1 (SCT1, P32784); acyl-CoA:lyso-phospholipid acyltransferase (ALE1, Q08548); Probable 1-acyl-sn-glycerol-3-phosphate acyltransferase (SLC1, P33333); Lipase 4 (TGL4, P36165); Lysophosphatidic acid:oleoyl-CoA acyltransferase 1 (LOA1, Q06508); Lipase 5 (TGL5, Q12043); CDP-diacylglycerol--glycerol-3-phosphate 3-phosphatidyltransferase (PGS1, P25578); Phosphatidate cytidylyltransferase, mitochondrial (TAM41, P53230); Phosphatidylglycerophosphatase GEP4, mitochondrial (GEP4, P38812); Protein UPS1, mitochondrial (UPS1, Q05776); Mitochondrial distribution and morphology protein 34 (MDM34, P53083); Phosphatidate cytidylyltransferase (CDS1, P38221); Mitochondrial distribution and morphology protein 35 (MDM35, O60200); Maintenance of mitochondrial morphology protein 1 (MMM1, P41800); Mitochondrial distribution and morphology protein 10 (MDM10, P18409); Mitochondrial distribution and morphology protein 12 (MDM12, Q92328); Cardiolipin synthase (CMP-forming) (CRD1, Q07560); lipase Cldp1 (CENPK1137D_3078, N1P9W4); transacylase Taz1p (CENPK1137D_1833, N1NWI7)

Metabolites
(2E)-Hexadecenoyl-CoA; 1-MLCL(0:0/10:0/16:1(9Z)/20:0); 1-palmitoylglycerol 3-phosphate; 2-MLCL(10:0/16:1(9Z)/20:0/0:0); CDP-DG(10:0/16:1(9Z)); CDP-DG(20:0/22:0); CL(10:0/16:1(9Z)/20:0/22:0); Coenzyme A; Cytidine monophosphate; Cytidine triphosphate; Glycerol 3-phosphate; Glycerone phosphate; Hydrogen Ion; NADP; NADPH; PA(10:0/16:1(9Z)); PG(16:0/16:0); PGP(16:0/16:0); Palmityl-CoA; Phosphate; Pyrophosphate; Water

Summary
The biosynthesis of cardiolipin (CL) begins in the endoplasmic reticulum. Glycerone phosphate interacts with an NADPH resulting in the release of NADP and glycerol 3-phosphate. Glycerol 3-phosphate reacts with glycerol-3-phosphate O-acyltransferase resulting in the release of 1-acyl-sn-glycerol 3-phosphate (lysophosphatidic acid or LysoPA). The resulting compound reacts with an acyl-CoA via lysophosphatidate acyltransferase, resulting in the release of a phosphatidic acid (PA or 1,2-diacyl-sn-glycerol 3-phosphate). Phosphatidic acid is transported to the mitochondrial outer membrane. Once in, it gets transported into the mitochondrial inner membrane. The phosphatidic acid reacts with cytidine triphosphate through a phosphatidate cytidyltransferase resulting in the release of a CDP-diacylglycerol (CDP-DG). The resulting compound reacts with a glycerol 3-phosphate through a CDP-diacylglycerol-glycerol-3-phosphate 3-phosphatidyltransferase resulting in the release of cytidine monophosphate and phosphatidylglycerophosphate (PGP). PGP reacts with phosphatidylglycerophosphatase GEP4 resulting in the release of phosphatidylglycerol (PG). PG reacts with a CDP-DG through a cardiolipin synthase resulting in the release of CL and cytidine monophosphate. Cardiolipin remodelling begins with the removal of an acyl chain to form 1-monolysocardiolipin (1-MLCL) via the lipase Cld1p. This is followed by the enzyme Taz1p transferring an acyl chain from a phospholipid (e.g. phosphatidylcholine) to reform cardiolipin.

References
PMID 8196651, PMID 7961476, PMID 15210723, PMID 7476212, PMID 8789261, PMID 9169874, PMID 11544256, PMID 8196765, PMID 24374639, PMID 7608137, PMID 1332308, PMID 8972579, PMID 8203164